Tryptophan Metabolism (PW415964)

Organism: Escherichia coli DH1
Category: Metabolic
Propagated by homology from PW000815

Description:
The biosynthesis of L-tryptophan begins with L-glutamine interacting with a chorismate through a anthranilate synthase which results in a L-glutamic acid, a pyruvic acid, a hydrogen ion and a 2-aminobenzoic acid. The aminobenzoic acid interacts with a phosphoribosyl pyrophosphate through an anthranilate synthase component II resulting in a pyrophosphate and a N-(5-phosphoribosyl)-anthranilate. The latter compound is then metabolized by an indole-3-glycerol phosphate synthase / phosphoribosylanthranilate isomerase resulting in a 1-(o-carboxyphenylamino)-1-deoxyribulose 5'-phosphate. This compound then interacts with a hydrogen ion through a indole-3-glycerol phosphate synthase / phosphoribosylanthranilate isomerase resulting in the release of carbon dioxide, a water molecule and a (1S,2R)-1-C-(indol-3-yl)glycerol 3-phosphate. The latter compound then interacts with a D-glyceraldehyde 3-phosphate and an Indole. The indole interacts with an L-serine through a tryptophan synthase, β subunit dimer resulting in a water molecule and an L-tryptophan. The metabolism of L-tryptophan starts with L-tryptophan being dehydrogenated by a tryptophanase / L-cysteine desulfhydrase resulting in the release of a hydrogen ion, an Indole and a 2-aminoacrylic acid. The latter compound is isomerized into a 2-iminopropanoate. This compound then interacts with a water molecule and a hydrogen ion spontaneously resulting in the release of an Ammonium and a pyruvic acid. The pyruvic acid then interacts with a coenzyme A through a NAD driven pyruvate dehydrogenase complex resulting in the release of a NADH, a carbon dioxide and an Acetyl-CoA